ATP-driven transport in an organism or community that the file does not name
Subsystem of SRR9205633.asm1 (Gibbons-Lab/2021_microbiome_course_data), a genome-scale metabolic model of an organism or community that the file does not name. It holds 10 reactions and 5 genes.
The model file names no subsystems; reactions are grouped by the subsystem or pathway that their identifiers have in BiGG, VMH, KEGG or MetaCyc, so a group may be only a fragment of its pathway.

- L-Arginine [extracellular space] + ATP [cytosol] + H2O [cytosol] → ADP [cytosol] + L-Arginine [cytosol] + H+ [cytosol] + Phosphate [cytosol]. L-arginine transport via ABC system (EC 3.6.3.21), encoded by k141_14_334 or k141_27_190 or k141_27_286.
- L-Asparagine [extracellular space] + ATP [cytosol] + H2O [cytosol] → ADP [cytosol] + L-Asparagine [cytosol] + H+ [cytosol] + Phosphate [cytosol]. L-asparagine transport via ABC system, encoded by k141_14_334 or k141_27_286.
- ATP [cytosol] + Glycine [extracellular space] + H2O [cytosol] → ADP [cytosol] + Glycine [cytosol] + H+ [cytosol] + Phosphate [cytosol]. Glycine transport via ABC system, encoded by k141_14_334 or k141_27_286.
- ATP [cytosol] + H2O [cytosol] + L-Lysine [extracellular space] → ADP [cytosol] + H+ [cytosol] + L-Lysine [cytosol] + Phosphate [cytosol]. L-lysine transport via ABC system (EC 3.6.3.21), encoded by k141_14_334 or k141_27_286.
- ATP [cytosol] + H2O [cytosol] + Sodium [extracellular space] → ADP [cytosol] + H+ [cytosol] + Sodium [cytosol] + Phosphate [cytosol]. NAabc, encoded by k141_14_104.
- ATP [cytosol] + H2O [cytosol] + L-Phenylalanine [extracellular space] → ADP [cytosol] + H+ [cytosol] + L-Phenylalanine [cytosol] + Phosphate [cytosol]. PHEabc, encoded by k141_14_334 or k141_27_286.
- ATP [cytosol] + H2O [cytosol] + L-Serine [extracellular space] → ADP [cytosol] + H+ [cytosol] + Phosphate [cytosol] + L-Serine [cytosol]. L-serine transport via ABC system, encoded by k141_14_334 or k141_27_286.
- ATP [cytosol] + H2O [cytosol] + L-Threonine [extracellular space] → ADP [cytosol] + H+ [cytosol] + Phosphate [cytosol] + L-Threonine [cytosol]. L-threonine transport via ABC system, encoded by k141_14_334 or k141_27_286 or k141_46_50.
- ATP [cytosol] + H2O [cytosol] + L-Tryptophan [extracellular space] → ADP [cytosol] + H+ [cytosol] + Phosphate [cytosol] + L-Tryptophan [cytosol]. TRPabc, encoded by k141_14_334 or k141_27_286.
- ATP [cytosol] + H2O [cytosol] + L-Tyrosine [extracellular space] → ADP [cytosol] + H+ [cytosol] + Phosphate [cytosol] + L-Tyrosine [cytosol]. TYRabc, encoded by k141_14_334 or k141_27_286.